One subsystem of tarmodooiiiuuu (hongzhonglu/AlphaGEM), a genome-scale metabolic model of Saccharomyces cerevisiae S288C: 4 reactions and 3 genes.

1. itaconate-CoA ligase (ADP-forming), EC 6.2.1.5
   ATP + CoA + itaconate <-> ADP + itaconyl-CoA + phosphate  (mitochondrion)
   Genes: O13907 and O13750
   Evidence: PMID 9874242

2. spontaneous cis-aconitate(3-) to trans-aconitate
   cis-aconitate <-> trans-aconitate  (mitochondrion)
   Evidence: PMID 11329290

3. spontaneous cis-aconitate(3-) to trans-aconitate
   cis-aconitate <-> trans-aconitate  (cytosol)
   Evidence: PMID 11329290

4. trans-aconitate 3-methyltransferase, EC 2.1.1.145
   S-adenosyl-L-methionine + trans-aconitate -> (2E)-3-(methoxycarbonyl)pent-2-enedioic acid + S-adenosyl-L-homocysteine  (cytosol)
   Genes: Q9UTA9
   Evidence: PMID 15147181

Subsystem: C5-branched dibasic acid metabolism